Arginine Biosynthesis extended|Arginine Biosynthesis in an organism or community that the file does not name
Subsystem of TBepi4208Balanced (celawson87/reverseEcology), a genome-scale metabolic model of an organism or community that the file does not name. It holds 3 reactions and 3 genes.

reaction | equation | compartment | EC | gene rule | PMID
rxn00802: N-(L-Argininosuccinate) arginie-lyase | L-Argininosuccinate ⇌ Fumarate + L-Arginine | cytoplasm | 4.3.2.1 | kb|g.236069.CDS.870 | -
rxn02465: N-Acetyl-L-glutamate-5-semialdehyde:NADP+ 5-oxidoreductase | Phosphate + NADP + 2-Acetamido-5-oxopentanoate → NADPH + n-acetylglutamyl-phosphate | cytoplasm | 1.2.1.38 | kb|g.236069.CDS.874 | -
rxn01917: ATP:N-acetyl-L-glutamate 5-phosphotransferase | ATP + H+ + N-Acetyl-L-glutamate ⇌ ADP + n-acetylglutamyl-phosphate | cytoplasm | 2.7.2.8 | kb|g.236069.CDS.873 | -